model (lasillje/MSC-Thermo): Reactions with no subsystem
Organism: an organism or community that the file does not name
38 reactions.

reaction | equation | compartment | EC | gene rule | PMID
ALATAD2 | ala-D + Pyridoxal 5'-phosphate + 0.049514 H+ <=> Pyridoxamine 5'-phosphate + Pyruvate | cytosol | - | - | -
ALATAL2 | ala-L + Pyridoxal 5'-phosphate + 0.049514 H+ <=> Pyridoxamine 5'-phosphate + Pyruvate | cytosol | - | - | -
ALATAL | 2-Oxoglutarate + ala-L <=> glu-L + Pyruvate | cytosol | - | - | -
biomass | 0.05 5-Methyltetrahydrofolate + 5e-05 Acetyl-CoA + 0.488 ala-L + 0.001 AMP C10H12N5O7P + 0.281 arg-L + 0.229 asn-L + 0.229 asp-L + 54.1352 ATP C10H12N5O13P3 + 0.000129 clpnEC + 6e-06 CoA + 0.126 CTP C9H12N3O14P3 + 0.087 cys-L + 0.0247 DATP C10H12N5O12P3 + 0.0254 DCTP C9H12N3O13P3 + 0.0254 DGTP C10H12N5O13P3 + 0.0247 DTTP C10H13N2O14P3 + 1e-05 FAD + 0.25 gln-L + 0.25 glu-L + 0.582 Glycine + 0.154 Glycogen C6H10O5 + 0.203 GTP C10H12N5O14P3 + 53.95 H2O + 0.09 his-L + 0.276 ile-L + 0.428 leu-L + 0.0084 lpsEC + 0.326 lys-L + 0.146 met-L + 0.00215 NAD+ + 5e-05 NADH + 0.00013 NADP+ + 0.0004 NADPH + 0.001935 peEC + 0.0276 peptidoEC + 0.000464 pgEC + 0.176 phe-L + 0.21 pro-L + 5.2e-05 psEC + 0.035 Putrescine + 0.205 ser-L + 0.007 Spermidine + 3e-06 Succinyl-CoA + 0.241 thr-L + 0.054 trp-L + 0.131 tyr-L + 0.003 UDPglucose + 0.136 UTP C9H11N2O15P3 + 0.402 val-L => 53.95 ADP C10H12N5O10P2 + 53.952 Phosphate + 0.7302 Diphosphate + Biomass: total + 60.3217 H+ | cytosol | - | - | -
LDHD | lac-D + NAD+ <=> NADH + Pyruvate + H+ | cytosol | - | - | -
L-LACD3 | Menaquinol 8 + Pyruvate => lac-L + Menaquinone 8 | cytosol | - | - | -
L-LACD2 | lac-L + Ubiquinone-8 => Pyruvate + Ubiquinol-8 | cytosol | - | - | -
VPAMT | 3-Methyl-2-oxobutanoate + ala-L <=> Pyruvate + val-L | cytosol | - | - | -
ATPHYD | ATP C10H12N5O13P3 + H2O => ADP C10H12N5O10P2 + Phosphate + H+ | cytosol | - | - | -
cytd | Cytidine + H2O + 0.0586234 H+ => Ammonia + Uridine | cytosol | - | - | -
DHQD | 3-Dehydroquinate => 3-Dehydroshikimate + H2O | cytosol | - | - | -
histd | H2O + L-Histidinol + 2 NAD+ => his-L + 2 NADH + 2.14937 H+ | cytosol | - | - | -
KARA1i | (S)-2-Acetolactate + NADPH + H+ => (R)-2,3-Dihydroxy-3-methylbutanoate + NADP+ | cytosol | - | - | -
KARA2i | (S)-2-Aceto-2-hydroxybutanoate + NADPH + H+ => (R)-2,3-Dihydroxy-3-methylpentanoate + NADP+ | cytosol | - | - | -
LDHD2 | lac-D + Ubiquinone-8 => Pyruvate + Ubiquinol-8 | cytosol | - | - | -
NNAT | ATP C10H12N5O13P3 + Nicotinate D-ribonucleotide + 0.11054 H+ <=> Deamino-NAD+ + Diphosphate | cytosol | - | - | -
PASYNEC | Glycerol 3-phosphate + 0.14 Cis-hexadec-9-enoyl-[acyl-carrier protein] (n-C16:1) + 0.04 Myristoyl-ACP (n-C14:0ACP) + Cis-octadec-11-enoyl-[acyl-carrier protein] (n-C18:1) + 0.72 Palmitoyl-ACP (n-C16:0ACP) + 0.1 Cis-tetradec-7-enoyl-[acyl-carrier protein] (n-C14:1) <=> 2 ACP + 0.02 paEC + 42 H+ | cytosol | - | - | -
CDAPPAEC | 0.02 cdpdag1 + H2O <=> CMP C9H12N3O8P + 0.02 paEC + 2 H+ | cytosol | - | - | -
PEPTEC | CMP C9H12N3O8P + 0.02 peEC + H+ => 0.02 12dgrEC + CDPethanolamine C11H19N4O11P2 | cytosol | - | - | -
DAGKEC | 0.02 12dgrEC + ATP C10H12N5O13P3 => ADP C10H12N5O10P2 + 0.02 paEC + 3 H+ | cytosol | - | - | -
DASYNEC | CTP C9H12N3O14P3 + 0.02 paEC + 0.11054 H+ <=> 0.02 cdpdag1 + Diphosphate | cytosol | - | - | -
PGSAEC | 0.02 cdpdag1 + Glycerol 3-phosphate <=> CMP C9H12N3O8P + 0.02 pgpEC + 2 H+ | cytosol | - | - | -
PSSAEC | 0.02 cdpdag1 + ser-L + 0.168064 H+ <=> CMP C9H12N3O8P + 0.02 psEC | cytosol | - | - | -
PSDEC | 0.02 psEC + H2O + H+ <=> co2tot + 0.02 peEC | cytosol | - | - | -
ACCOACr | Acetyl-CoA + ATP C10H12N5O13P3 + co2tot <=> ADP C10H12N5O10P2 + Malonyl CoA C24H33N7O19P3S + Phosphate + H+ | cytosol | - | - | -
TESTAKGDH | 2-Oxoglutarate + CoA + NAD+ + H2O <=> co2tot + NADH + Succinyl-CoA + H+ | cytosol | - | - | -
PGPPEC | H2O + 0.02 pgpEC + 2 H+ <=> 0.02 pgEC + Phosphate | cytosol | - | - | -
CLPNSEC | 0.04 pgEC => 0.02 clpnEC + Glycerol | cytosol | - | - | -
PAPAEC | H2O + 0.02 paEC + 2 H+ <=> 0.02 12dgrEC + Phosphate | cytosol | - | - | -
LPSSYNEC | 3 adphep-LD + 2 CDPethanolamine C11H19N4O11P2 + 3 CMP-3-deoxy-D-manno-octulosonate + KDO(2)-lipid (A) + 2 UDPglucose => 3 ADP C10H12N5O10P2 + 2 CDP C9H12N3O11P2 + 3 CMP C9H12N3O8P + lpsEC + 2 UDP C9H11N2O12P2 + 17 H+ | cytosol | - | - | -
ppa | H2O + Diphosphate <=> 2 Phosphate + 0.11054 H+ | cytosol | - | - | -
PRMICIi | 1-(5-Phosphoribosyl)-5-[(5-phosphoribosylamino)methylideneamino]imidazole-4-carboxamide => 5-[(5-phospho-1-deoxyribulos-1-ylamino)methylideneamino]-1-(5-phosphoribosyl)imidazole-4-carboxamide | cytosol | - | - | -
PSPL | H2O + pser-L + 0.049028 H+ <=> Phosphate + ser-L | cytosol | - | - | -
SERDL | ser-L + 0.0601212 H+ => Ammonia + Pyruvate | cytosol | - | - | -
SUCD | Ubiquinone-8 + Succinate <=> Ubiquinol-8 + Fumarate | cytosol | - | - | -
fum | Fumarate + H2O <=> mal-L | cytosol | - | - | -
TESTNADTRHD | NAD+ + NADPH <=> NADH + NADP+ | cytosol | - | - | -
THRDL | thr-L + 0.0395559 H+ <=> 2-Oxobutanoate + Ammonia | cytosol | - | - | -